Biosynthesis of cofactors - Cereibacter sphaeroides ATCC 17025 (part 1 of 2)
KEGG pathway rsq01240
Organism: Cereibacter sphaeroides ATCC 17025 (Prokaryotes > Bacteria > Alphaproteobacteria > Cereibacter)
Derived from the reference map by orthology, which does not show that the pathway is active here.
Class: Pathway map

## Cobalamin biosynthesis, cobyrinate a,c-diamide => cobalamin (module M00122, complete in this genome)
Step 1: Cob(II)yrinate a,c diamide => Adenosyl cobyrinate a,c diamide. 2 ATP + 2 Cob(II)yrinate a,c diamide + [Reduced NADPH---hemoprotein reductase] <=> 2 Triphosphate + 2 Adenosyl cobyrinate a,c diamide + [Oxidized NADPH---hemoprotein reductase] (R12184, EC 2.5.1.17). Catalysed by cob(I)alamin adenosyltransferase: Rsph17025_2555; cob(I)alamin adenosyltransferase: Rsph17025_1514.
Step 2: Adenosyl cobyrinate a,c diamide => Adenosyl cobyrinate hexaamide. Adenosyl cobyrinate a,c diamide + 4 L-Glutamine + 4 ATP + 4 H2O <=> Adenosyl cobyrinate hexaamide + 4 L-Glutamate + 4 Orthophosphate + 4 ADP (R05225, EC 6.3.5.10). Catalysed by adenosylcobyric acid synthase: Rsph17025_0384.
Step 3: Adenosyl cobyrinate hexaamide => Adenosyl cobinamide. ATP + Adenosyl cobyrinate hexaamide + (R)-1-Aminopropan-2-ol <=> ADP + Orthophosphate + Adenosyl cobinamide (R07302, EC 6.3.1.10). Catalysed by cobalamin biosynthesis protein CobC: Rsph17025_0391; adenosylcobinamide-phosphate synthase: Rsph17025_2355.
Step 4: Adenosyl cobinamide => Adenosyl cobinamide phosphate. Adenosyl cobinamide + ATP <=> Adenosyl cobinamide phosphate + ADP (R05221, EC 2.7.1.156). Catalysed by adenosylcobinamide kinase / adenosylcobinamide-phosphate guanylyltransferase: Rsph17025_0481. Alternatively: Adenosyl cobinamide + GTP <=> Adenosyl cobinamide phosphate + GDP (R06558, EC 2.7.1.156). Catalysed by adenosylcobinamide kinase / adenosylcobinamide-phosphate guanylyltransferase: Rsph17025_0481.
Alternative to steps 3-4: Adenosyl cobyrinate hexaamide => Adenosyl cobinamide phosphate. Adenosyl cobyrinate hexaamide + D-1-Aminopropan-2-ol O-phosphate + ATP <=> Adenosyl cobinamide phosphate + ADP + Orthophosphate (R06529, EC 6.3.1.10). Catalysed by cobalamin biosynthesis protein CobC: Rsph17025_0391; adenosylcobinamide-phosphate synthase: Rsph17025_2355.
Step 5: Adenosyl cobinamide phosphate => Adenosine-GDP-cobinamide. Adenosyl cobinamide phosphate + GTP <=> Adenosine-GDP-cobinamide + Diphosphate (R05222, EC 2.7.7.62). Catalysed by adenosylcobinamide kinase / adenosylcobinamide-phosphate guanylyltransferase: Rsph17025_0481.
Step 6: New starting compound: Dimethylbenzimidazole => N1-(5-Phospho-alpha-D-ribosyl)-5,6-dimethylbenzimidazole. Nicotinate D-ribonucleotide + Dimethylbenzimidazole <=> Nicotinate + N1-(5-Phospho-alpha-D-ribosyl)-5,6-dimethylbenzimidazole + H+ (R04148, EC 2.4.2.21). Catalysed by nicotinate-nucleotide--dimethylbenzimidazole phosphoribosyltransferase: Rsph17025_1056.
Step 7: N1-(5-Phospho-alpha-D-ribosyl)-5,6-dimethylbenzimidazole => alpha-Ribazole. N1-(5-Phospho-alpha-D-ribosyl)-5,6-dimethylbenzimidazole + H2O <=> alpha-Ribazole + Orthophosphate (R04594, EC 3.1.3.73). Catalysed by alpha-ribazole phosphatase: Rsph17025_0480.
Step 8: Adenosine-GDP-cobinamide + alpha-Ribazole => Cobamide coenzyme. Cobamide coenzyme + GMP <=> Adenosine-GDP-cobinamide + alpha-Ribazole (R05223, EC 2.7.8.26). Catalysed by adenosylcobinamide-GDP ribazoletransferase: Rsph17025_1055.

## Pyrimidine ribonucleotide biosynthesis, UMP => UDP/UTP,CDP/CTP (module M00052, complete in this genome)
Step 1: UMP <=> UDP. ATP + UMP <=> ADP + UDP (R00158, EC 2.7.4.22). Catalysed by uridylate kinase: Rsph17025_2153.
Step 2: UDP <=> UTP. ATP + UDP <=> ADP + UTP (R00156, EC 2.7.4.6). Catalysed by nucleoside-diphosphate kinase: Rsph17025_1127.
Step 3: UTP => CTP. ATP + UTP + Ammonia <=> ADP + Orthophosphate + CTP (R00571, EC 6.3.4.2). Catalysed by CTP synthase: Rsph17025_0873. Alternatively: ATP + UTP + L-Glutamine + H2O <=> ADP + Orthophosphate + CTP + L-Glutamate (R00573, EC 6.3.4.2). Catalysed by CTP synthase: Rsph17025_0873.
Step 4: CTP <=> CDP. ATP + CDP <=> ADP + CTP (R00570, EC 2.7.4.6). Catalysed by nucleoside-diphosphate kinase: Rsph17025_1127.

## Coenzyme A biosynthesis, pantothenate => CoA (module M00120, complete in this genome)
Step 1: Pantothenate => D-4'-Phosphopantothenate. ATP + Pantothenate <=> ADP + D-4'-Phosphopantothenate (R03018, EC 2.7.1.33). Catalysed by type III pantothenate kinase: Rsph17025_1989.
Step 2: D-4'-Phosphopantothenate => (R)-4'-Phosphopantothenoyl-L-cysteine. CTP + D-4'-Phosphopantothenate + L-Cysteine <=> CMP + Diphosphate + (R)-4'-Phosphopantothenoyl-L-cysteine (R04231, EC 6.3.2.5). Catalysed by phosphopantothenoylcysteine decarboxylase / phosphopantothenate---cysteine ligase: Rsph17025_0484.
Step 3: (R)-4'-Phosphopantothenoyl-L-cysteine => Pantetheine 4'-phosphate. (R)-4'-Phosphopantothenoyl-L-cysteine <=> Pantetheine 4'-phosphate + CO2 (R03269, EC 4.1.1.36). Catalysed by phosphopantothenoylcysteine decarboxylase / phosphopantothenate---cysteine ligase: Rsph17025_0484.
Step 4: Pantetheine 4'-phosphate => Dephospho-CoA. ATP + Pantetheine 4'-phosphate <=> Diphosphate + Dephospho-CoA (R03035, EC 2.7.7.3). Catalysed by pantetheine-phosphate adenylyltransferase: Rsph17025_1392.
Step 5: Dephospho-CoA => CoA. ATP + Dephospho-CoA <=> ADP + CoA (R00130, EC 2.7.1.24). Catalysed by dephospho-CoA kinase: Rsph17025_2672.

## Molybdenum cofactor biosynthesis, GTP => molybdenum cofactor (module M00880, complete in this genome)
Step 1: GTP => (8S)-3',8-Cyclo-7,8-dihydroguanosine 5'-triphosphate. GTP + S-Adenosyl-L-methionine + Reduced acceptor <=> (8S)-3',8-Cyclo-7,8-dihydroguanosine 5'-triphosphate + 5'-Deoxyadenosine + L-Methionine + Acceptor (R09394, EC 4.1.99.22). Catalysed by GTP 3',8-cyclase: Rsph17025_1577.
Step 2: (8S)-3',8-Cyclo-7,8-dihydroguanosine 5'-triphosphate => Precursor Z. (8S)-3',8-Cyclo-7,8-dihydroguanosine 5'-triphosphate + H2O <=> Precursor Z + Diphosphate (R11372, EC 4.6.1.17). Catalysed by cyclic pyranopterin monophosphate synthase: Rsph17025_3096.
Step 3: Precursor Z => Molybdopterin. Precursor Z + 2 Thiocarboxy-[sulfur-carrier protein] <=> Molybdopterin + 2 Sulfur-carrier protein (R09395, EC 2.8.1.12). Catalysed by molybdopterin synthase catalytic subunit: Rsph17025_2862.
Step 4: Molybdopterin => Adenylated molybdopterin. ATP + Molybdopterin <=> Diphosphate + Adenylated molybdopterin (R09726, EC 2.7.7.75). Catalysed by molybdopterin adenylyltransferase: Rsph17025_3060.
Step 5: Adenylated molybdopterin => Molybdoenzyme molybdenum cofactor. Adenylated molybdopterin + Molybdate <=> Molybdoenzyme molybdenum cofactor + AMP + H2O (R09735, EC 2.10.1.1). Catalysed by molybdopterin molybdotransferase: Rsph17025_3095.

## Adenine ribonucleotide biosynthesis, IMP => ADP,ATP (module M00049, complete in this genome)
Step 1: IMP => N6-(1,2-Dicarboxyethyl)-AMP. GTP + IMP + L-Aspartate <=> GDP + Orthophosphate + N6-(1,2-Dicarboxyethyl)-AMP (R01135, EC 6.3.4.4). Catalysed by adenylosuccinate synthase: Rsph17025_0875.
Step 2: N6-(1,2-Dicarboxyethyl)-AMP => AMP. N6-(1,2-Dicarboxyethyl)-AMP <=> Fumarate + AMP (R01083, EC 4.3.2.2). Catalysed by adenylosuccinate lyase: Rsph17025_2272.
Step 3: AMP => ADP. ATP + AMP <=> 2 ADP (R00127, EC 2.7.4.3). Catalysed by adenylate kinase: Rsph17025_0509, Rsph17025_2513.
Step 4: ADP => ATP. ATP + NDP <=> ADP + Nucleoside triphosphate (R00331, EC 2.7.4.6). Catalysed by nucleoside-diphosphate kinase: Rsph17025_1127.

## C1-unit interconversion, prokaryotes (module M00140, complete in this genome)
Step 1: Tetrahydrofolate => 5,10-Methylenetetrahydrofolate. 5,10-Methylenetetrahydrofolate + Glycine + H2O <=> Tetrahydrofolate + L-Serine (R00945, EC 2.1.2.1). Catalysed by glycine hydroxymethyltransferase: Rsph17025_0354.
Step 2: 5,10-Methylenetetrahydrofolate <=> 5,10-Methenyltetrahydrofolate. 5,10-Methylenetetrahydrofolate + NADP+ <=> 5,10-Methenyltetrahydrofolate + NADPH (R01220, EC 1.5.1.5). Catalysed by methylenetetrahydrofolate dehydrogenase (NADP+) / methenyltetrahydrofolate cyclohydrolase: Rsph17025_0571.
Step 3: 5,10-Methenyltetrahydrofolate <=> 10-Formyltetrahydrofolate. 5,10-Methenyltetrahydrofolate + H2O <=> 10-Formyltetrahydrofolate + H+ (R01655, EC 3.5.4.9). Catalysed by methylenetetrahydrofolate dehydrogenase (NADP+) / methenyltetrahydrofolate cyclohydrolase: Rsph17025_0571.
Step 4: 10-Formyltetrahydrofolate => Tetrahydrofolate. Tetrahydrofolate + Formate + ATP <=> ADP + Orthophosphate + 10-Formyltetrahydrofolate (R00943, EC 6.3.4.3). Catalysed by formate--tetrahydrofolate ligase: Rsph17025_0569.

## Lipoic acid biosynthesis, plants and bacteria, octanoyl-ACP => dihydrolipoyl-E2/H (module M00881, complete in this genome)
Step 1: Octanoyl-[acp] => [Lipoyl-carrier protein E2]-N6-octanoyl-L-lysine. Octanoyl-[acp] + Lipoyl-carrier protein E2 <=> [Lipoyl-carrier protein E2]-N6-octanoyl-L-lysine + Acyl-carrier protein (R12427, EC 2.3.1.181). Catalysed by lipoyl(octanoyl) transferase: Rsph17025_0665.
Step 2: [Lipoyl-carrier protein E2]-N6-octanoyl-L-lysine => Enzyme N6-(dihydrolipoyl)lysine. [Lipoyl-carrier protein E2]-N6-octanoyl-L-lysine + [Fe-S] cluster scaffold protein carrying a [4Fe-4S]2+ cluster + 2 S-Adenosyl-L-methionine + 2 Reduced [2Fe-2S] ferredoxin + 8 H+ <=> Enzyme N6-(dihydrolipoyl)lysine + [Fe-S] cluster scaffold protein + 2 Hydrogen sulfide + 4 Fe2+ + 2 L-Methionine + 2 5'-Deoxyadenosine + 2 Oxidized [2Fe-2S] ferredoxin (R12423, EC 2.8.1.8). Catalysed by lipoyl synthase: Rsph17025_1041.
Step 3: From the substrate of step 1: Octanoyl-[acp] => [Glycine cleavage system H]-N6-octanoyl-L-lysine. Octanoyl-[acp] + Glycine cleavage system H <=> [Glycine cleavage system H]-N6-octanoyl-L-lysine + Acyl-carrier protein (R12428, EC 2.3.1.181). Catalysed by lipoyl(octanoyl) transferase: Rsph17025_0665.
Step 4: [Glycine cleavage system H]-N6-octanoyl-L-lysine => Dihydrolipoylprotein. [Glycine cleavage system H]-N6-octanoyl-L-lysine + [Fe-S] cluster scaffold protein carrying a [4Fe-4S]2+ cluster + 2 S-Adenosyl-L-methionine + 2 Reduced [2Fe-2S] ferredoxin + 8 H+ <=> Dihydrolipoylprotein + [Fe-S] cluster scaffold protein + 2 Hydrogen sulfide + 4 Fe2+ + 2 L-Methionine + 2 5'-Deoxyadenosine + 2 Oxidized [2Fe-2S] ferredoxin (R12424, EC 2.8.1.8). Catalysed by lipoyl synthase: Rsph17025_1041.

## Glutathione biosynthesis, glutamate => glutathione (module M00118, complete in this genome)
Step 1: L-Glutamate => gamma-L-Glutamyl-L-cysteine. ATP + L-Glutamate + L-Cysteine <=> ADP + Orthophosphate + gamma-L-Glutamyl-L-cysteine (R00894, EC 6.3.2.2). Catalysed by glutamate---cysteine ligase: Rsph17025_0214.
Step 2: gamma-L-Glutamyl-L-cysteine => Glutathione. ATP + gamma-L-Glutamyl-L-cysteine + Glycine <=> ADP + Orthophosphate + Glutathione (R00497, EC 6.3.2.3). Catalysed by glutathione synthase: Rsph17025_0473.

## Heme biosynthesis, plants and bacteria, glutamate => heme (module M00121, partly present)
Step 1: L-Glutamate => L-Glutamyl-tRNA(Glu). tRNA(Glu) + L-Glutamate + ATP <=> L-Glutamyl-tRNA(Glu) + Diphosphate + AMP (R05578, EC 6.1.1.17). Catalysed by glutamyl-tRNA synthetase: Rsph17025_0382, Rsph17025_3092.
Step 2: L-Glutamyl-tRNA(Glu) => (S)-4-Amino-5-oxopentanoate. Reaction R04109. No gene is listed for this step.
Step 3: (S)-4-Amino-5-oxopentanoate => 5-Aminolevulinate. 5-Aminolevulinate <=> (S)-4-Amino-5-oxopentanoate (R02272, EC 5.4.3.8). Catalysed by glutamate-1-semialdehyde 2,1-aminomutase: Rsph17025_3050.
Step 4: 5-Aminolevulinate => Porphobilinogen. 2 5-Aminolevulinate <=> Porphobilinogen + 2 H2O (R00036, EC 4.2.1.24). Catalysed by porphobilinogen synthase: Rsph17025_1498.
Step 5: Porphobilinogen => Hydroxymethylbilane. 4 Porphobilinogen + H2O <=> Hydroxymethylbilane + 4 Ammonia (R00084, EC 2.5.1.61). Catalysed by hydroxymethylbilane synthase: Rsph17025_0551.
Step 6: Hydroxymethylbilane => Uroporphyrinogen III. Hydroxymethylbilane <=> Uroporphyrinogen III + H2O (R03165, EC 4.2.1.75). Catalysed by uroporphyrinogen-III synthase: Rsph17025_2913, Rsph17025_4324.
Step 7: Uroporphyrinogen III => Coproporphyrinogen III. Uroporphyrinogen III <=> Coproporphyrinogen III + 4 CO2 (R03197, EC 4.1.1.37). Catalysed by uroporphyrinogen decarboxylase: Rsph17025_0550.
Step 8: Coproporphyrinogen III => Protoporphyrinogen IX. Coproporphyrinogen III + Oxygen <=> Protoporphyrinogen IX + 2 CO2 + 2 H2O (R03220, EC 1.3.3.3). Catalysed by coproporphyrinogen III oxidase: Rsph17025_0548. Alternatively: Coproporphyrinogen III + 2 S-Adenosyl-L-methionine <=> Protoporphyrinogen IX + 2 CO2 + 2 L-Methionine + 2 5'-Deoxyadenosine (R06895, EC 1.3.98.3). Catalysed by oxygen-independent coproporphyrinogen III oxidase: Rsph17025_0531, Rsph17025_0977.
Step 9: Protoporphyrinogen IX => Protoporphyrin. Protoporphyrinogen IX + 3 Acceptor <=> Protoporphyrin + 3 Reduced acceptor (R12605, EC 1.3.99.-). Catalysed by protoporphyrinogen IX oxidase: Rsph17025_2669, Rsph17025_3667.
Step 10: Protoporphyrin => Heme. Protoporphyrin + Fe2+ <=> Heme + 2 H+ (R00310, EC 4.98.1.1). Catalysed by protoporphyrin/coproporphyrin ferrochelatase: Rsph17025_2635.

## Cobalamin biosynthesis, aerobic, uroporphyrinogen III => precorrin 2 => cobyrinate a,c-diamide (module M00925, partly present)
Step 1: Uroporphyrinogen III => Precorrin 2. 2 S-Adenosyl-L-methionine + Uroporphyrinogen III <=> 2 S-Adenosyl-L-homocysteine + Precorrin 2 (R03194, EC 2.1.1.107). Catalysed by uroporphyrin-III C-methyltransferase: Rsph17025_0340, Rsph17025_1526.
Step 2: Precorrin 2 => Precorrin 3A. S-Adenosyl-L-methionine + Precorrin 2 <=> S-Adenosyl-L-homocysteine + Precorrin 3A + H+ (R03948, EC 2.1.1.130). Catalysed by precorrin-2/cobalt-factor-2 C20-methyltransferase: Rsph17025_1520.
Step 3: Precorrin 3A => Precorrin 3B. Reaction R05217. No gene is listed for this step.
Step 4: Precorrin 3B => Precorrin 4. S-Adenosyl-L-methionine + Precorrin 3B <=> S-Adenosyl-L-homocysteine + Precorrin 4 (R05180, EC 2.1.1.131). Catalysed by precorrin-3B C17-methyltransferase / cobalt-factor III methyltransferase: Rsph17025_1521.
Step 5: Precorrin 4 => Precorrin 5. S-Adenosyl-L-methionine + Precorrin 4 <=> S-Adenosyl-L-homocysteine + Precorrin 5 (R05181, EC 2.1.1.133). Catalysed by precorrin-4/cobalt-precorrin-4 C11-methyltransferase: Rsph17025_1525.
Step 6: Precorrin 5 => Precorrin 6X. Precorrin 6X + Acetate + S-Adenosyl-L-homocysteine <=> Precorrin 5 + S-Adenosyl-L-methionine + H2O (R05219, EC 2.1.1.152). Catalysed by precorrin-6A synthase: Rsph17025_1527.
Step 7: Precorrin 6X => Precorrin 6Y. Precorrin 6Y + NADP+ <=> Precorrin 6X + NADPH + H+ (R05150, EC 1.3.1.54). Catalysed by precorrin-6A/cobalt-precorrin-6A reductase: Rsph17025_1522.
Step 8: Precorrin 6Y => Precorrin 8X. 2 S-Adenosyl-L-methionine + Precorrin 6Y <=> 2 S-Adenosyl-L-homocysteine + Precorrin 8X + CO2 (R05149, EC 2.1.1.132). Catalysed by precorrin-6B C5,15-methyltransferase / cobalt-precorrin-6B C5,C15-methyltransferase: Rsph17025_1523.
Step 9: Precorrin 8X <=> Hydrogenobyrinate (R05177, EC 5.4.99.61). Catalysed by precorrin-8X/cobalt-precorrin-8 methylmutase: Rsph17025_1519.
Step 10: Hydrogenobyrinate => Hydrogenobyrinate a,c diamide. Hydrogenobyrinate + 2 L-Glutamine + 2 ATP + 2 H2O <=> Hydrogenobyrinate a,c diamide + 2 Orthophosphate + 2 L-Glutamate + 2 ADP (R05224, EC 6.3.5.9). Catalysed by cobyrinic acid a,c-diamide synthase: Rsph17025_4334.
Step 11: Hydrogenobyrinate a,c diamide => Cob(II)yrinate a,c diamide. Hydrogenobyrinate a,c diamide + Cobalt ion + ATP + H2O <=> Cob(II)yrinate a,c diamide + Orthophosphate + ADP + H+ (R05227, EC 6.6.1.2). Catalysed by cobaltochelatase CobN: Rsph17025_1518; cobaltochelatase CobS: Rsph17025_3076; cobaltochelatase CobT: Rsph17025_3073.

## Cobalamin biosynthesis, anaerobic, uroporphyrinogen III => sirohydrochlorin => cobyrinate a,c-diamide (module M00924, partly present)
Step 1: Uroporphyrinogen III => Precorrin 2. Reaction R03194 (Rsph17025_0340, Rsph17025_1526), as in step 1 of module M00925.
Step 2: Precorrin 2 => Sirohydrochlorin. Reaction R03947. No gene is listed for this step.
Step 3: Sirohydrochlorin => Cobalt-sirohydrochlorin. Reaction R05807. No gene is listed for this step.
Step 4: Cobalt-sirohydrochlorin => Cobalt-factor III. Cobalt-sirohydrochlorin + S-Adenosyl-L-methionine <=> Cobalt-factor III + S-Adenosyl-L-homocysteine (R05808, EC 2.1.1.151). Catalysed by precorrin-2/cobalt-factor-2 C20-methyltransferase: Rsph17025_1520.
Step 5: Cobalt-factor III => Cobalt-precorrin 4. S-Adenosyl-L-methionine + Cobalt-factor III + Reduced acceptor <=> S-Adenosyl-L-homocysteine + Cobalt-precorrin 4 + Acceptor (R11580, EC 2.1.1.272). Catalysed by precorrin-3B C17-methyltransferase / cobalt-factor III methyltransferase: Rsph17025_1521.
Step 6: Cobalt-precorrin 4 => Cobalt-precorrin 5A. Cobalt-precorrin 4 + S-Adenosyl-L-methionine <=> Cobalt-precorrin 5A + S-Adenosyl-L-homocysteine (R05810, EC 2.1.1.271). Catalysed by precorrin-4/cobalt-precorrin-4 C11-methyltransferase: Rsph17025_1525.
Step 7: Cobalt-precorrin 5A => Cobalt-precorrin 5B. Cobalt-precorrin 5A + H2O <=> Cobalt-precorrin 5B + Acetaldehyde (R07772, EC 3.7.1.12). Catalysed by cobalt-precorrin 5A hydrolase: Rsph17025_1524.
Step 8: Cobalt-precorrin 5B => Cobalt-precorrin 6. Reaction R07773. No gene is listed for this step.
Step 9: Cobalt-precorrin 6 => Cobalt-dihydro-precorrin 6. Cobalt-precorrin 6 + NADH + H+ <=> Cobalt-dihydro-precorrin 6 + NAD+ (R05812, EC 1.3.1.106). Catalysed by precorrin-6A/cobalt-precorrin-6A reductase: Rsph17025_1522.
Step 10: Cobalt-dihydro-precorrin 6 => Cobalt-precorrin 7. Cobalt-dihydro-precorrin 6 + S-Adenosyl-L-methionine <=> Cobalt-precorrin 7 + S-Adenosyl-L-homocysteine + CO2 (R07774, EC 2.1.1.196). Catalysed by precorrin-6B C5,15-methyltransferase / cobalt-precorrin-6B C5,C15-methyltransferase: Rsph17025_1523.
Step 11: Cobalt-precorrin 7 => Cobalt-precorrin 8. Cobalt-precorrin 7 + S-Adenosyl-L-methionine <=> Cobalt-precorrin 8 + S-Adenosyl-L-homocysteine (R07775, EC 2.1.1.289). Catalysed by precorrin-6B C5,15-methyltransferase / cobalt-precorrin-6B C5,C15-methyltransferase: Rsph17025_1523.
Step 12: Cobalt-precorrin 8 <=> Cobyrinate (R05814, EC 5.4.99.60). Catalysed by precorrin-8X/cobalt-precorrin-8 methylmutase: Rsph17025_1519.
Step 13: Cobyrinate => Cob(II)yrinate a,c diamide. Cobyrinate + 2 L-Glutamine + 2 ATP + 2 H2O <=> Cob(II)yrinate a,c diamide + 2 L-Glutamate + 2 ADP + 2 Orthophosphate (R05815, EC 6.3.5.11). Catalysed by cobyrinic acid a,c-diamide synthase: Rsph17025_4334.

## Riboflavin biosynthesis, plants and bacteria, GTP => riboflavin/FMN/FAD (module M00125, partly present)
Step 1: GTP => 2,5-Diamino-6-(5-phospho-D-ribosylamino)pyrimidin-4(3H)-one. GTP + 4 H2O <=> Formate + 2,5-Diamino-6-(5-phospho-D-ribosylamino)pyrimidin-4(3H)-one + 2 Orthophosphate (R00425, EC 3.5.4.25). Catalysed by GTP cyclohydrolase II: Rsph17025_3129; 3,4-dihydroxy 2-butanone 4-phosphate synthase / GTP cyclohydrolase II: Rsph17025_0420.
Step 2: 2,5-Diamino-6-(5-phospho-D-ribosylamino)pyrimidin-4(3H)-one => 5-Amino-6-(5'-phosphoribosylamino)uracil. 2,5-Diamino-6-(5-phospho-D-ribosylamino)pyrimidin-4(3H)-one + H2O <=> 5-Amino-6-(5'-phosphoribosylamino)uracil + Ammonia (R03459, EC 3.5.4.26). Catalysed by diaminohydroxyphosphoribosylaminopyrimidine deaminase / 5-amino-6-(5-phosphoribosylamino)uracil reductase: Rsph17025_0844.
Step 3: 5-Amino-6-(5'-phosphoribosylamino)uracil => 5-Amino-6-(5'-phospho-D-ribitylamino)uracil. 5-Amino-6-(5'-phospho-D-ribitylamino)uracil + NADP+ <=> 5-Amino-6-(5'-phosphoribosylamino)uracil + NADPH + H+ (R03458, EC 1.1.1.193). Catalysed by diaminohydroxyphosphoribosylaminopyrimidine deaminase / 5-amino-6-(5-phosphoribosylamino)uracil reductase: Rsph17025_0844.
Step 4: 5-Amino-6-(5'-phospho-D-ribitylamino)uracil => 5-Amino-6-(1-D-ribitylamino)uracil. Reaction R07280. No gene is listed for this step.
Step 5: New starting compound: D-Ribulose 5-phosphate => L-3,4-Dihydroxybutan-2-one 4-phosphate. D-Ribulose 5-phosphate <=> L-3,4-Dihydroxybutan-2-one 4-phosphate + Formate (R07281, EC 4.1.99.12). Catalysed by 3,4-dihydroxy 2-butanone 4-phosphate synthase / GTP cyclohydrolase II: Rsph17025_0420.
Step 6: 5-Amino-6-(1-D-ribitylamino)uracil + L-3,4-Dihydroxybutan-2-one 4-phosphate => 6,7-Dimethyl-8-(D-ribityl)lumazine. 5-Amino-6-(1-D-ribitylamino)uracil + L-3,4-Dihydroxybutan-2-one 4-phosphate <=> 6,7-Dimethyl-8-(D-ribityl)lumazine + 2 H2O + Orthophosphate (R04457, EC 2.5.1.78). Catalysed by 6,7-dimethyl-8-ribityllumazine synthase: Rsph17025_0135, Rsph17025_0421.
Step 7: 6,7-Dimethyl-8-(D-ribityl)lumazine => Riboflavin. 2 6,7-Dimethyl-8-(D-ribityl)lumazine <=> Riboflavin + 5-Amino-6-(1-D-ribitylamino)uracil (R00066, EC 2.5.1.9). Catalysed by riboflavin synthase: Rsph17025_0417.
Step 8: Riboflavin => FMN. ATP + Riboflavin <=> ADP + FMN (R00549, EC 2.7.1.26). Catalysed by riboflavin kinase / FMN adenylyltransferase: Rsph17025_2196.
Step 9: FMN => FAD. ATP + FMN <=> Diphosphate + FAD (R00161, EC 2.7.7.2). Catalysed by riboflavin kinase / FMN adenylyltransferase: Rsph17025_2196.

## Pimeloyl-ACP biosynthesis, BioC-BioH pathway, malonyl-ACP => pimeloyl-ACP (module M00572, partly present)
Step 1: Malonyl-[acyl-carrier protein] => Malonyl-[acp] methyl ester. Reaction R09543. No gene is listed for this step.
Step 2: Malonyl-[acp] methyl ester => 3-Ketoglutaryl-[acp] methyl ester. Malonyl-[acp] methyl ester + Malonyl-[acyl-carrier protein] <=> 3-Ketoglutaryl-[acp] methyl ester + CO2 + Acyl-carrier protein (R10115, EC 2.3.1.179, 2.3.1.41). Catalysed by 3-oxoacyl-[acyl-carrier-protein] synthase I: Rsph17025_3935; 3-oxoacyl-[acyl-carrier-protein] synthase II: Rsph17025_1071.
